# Riboflavin metabolism - Saccharolobus solfataricus SARC-C
KEGG pathway ssof00740
Organism: Saccharolobus solfataricus SARC-C (Prokaryotes > Archaea > Thermoproteota > Saccharolobus)
The steps and any description are KEGG's general ones. This genome's genes are matched to them by orthology.
Class: Metabolism > Metabolism of cofactors and vitamins

Riboflavin biosynthesis, fungi, GTP => riboflavin/FMN/FAD (module M00911, partly present)
1. GTP => 2,5-Diamino-6-(5-phospho-D-ribosylamino)pyrimidin-4(3H)-one. Reaction R00425. No gene is listed for this step.
2. 2,5-Diamino-6-(5-phospho-D-ribosylamino)pyrimidin-4(3H)-one => 2,5-Diamino-6-(5-phospho-D-ribitylamino)pyrimidin-4(3H)-one. 2,5-Diamino-6-(5-phospho-D-ribosylamino)pyrimidin-4(3H)-one + NADH + H+ <=> 2,5-Diamino-6-(5-phospho-D-ribitylamino)pyrimidin-4(3H)-one + NAD+ (R09375, EC 1.1.1.302). Catalysed by 2,5-diamino-6-(ribosylamino)-4(3H)-pyrimidinone 5'-phosphate reductase: SULC_2831. Alternatively: 2,5-Diamino-6-(5-phospho-D-ribosylamino)pyrimidin-4(3H)-one + NADPH + H+ <=> 2,5-Diamino-6-(5-phospho-D-ribitylamino)pyrimidin-4(3H)-one + NADP+ (R09376, EC 1.1.1.302). Catalysed by 2,5-diamino-6-(ribosylamino)-4(3H)-pyrimidinone 5'-phosphate reductase: SULC_2831.
3. 2,5-Diamino-6-(5-phospho-D-ribitylamino)pyrimidin-4(3H)-one => 5-Amino-6-(5'-phospho-D-ribitylamino)uracil. Reaction R09377. No gene is listed for this step.
4. 5-Amino-6-(5'-phospho-D-ribitylamino)uracil => 5-Amino-6-(1-D-ribitylamino)uracil. Reaction R07280. No gene is listed for this step.
5. New starting compound: D-Ribulose 5-phosphate => L-3,4-Dihydroxybutan-2-one 4-phosphate. D-Ribulose 5-phosphate <=> L-3,4-Dihydroxybutan-2-one 4-phosphate + Formate (R07281, EC 4.1.99.12). Catalysed by 3,4-dihydroxy 2-butanone 4-phosphate synthase: SULC_1425.
6. 5-Amino-6-(1-D-ribitylamino)uracil + L-3,4-Dihydroxybutan-2-one 4-phosphate => 6,7-Dimethyl-8-(D-ribityl)lumazine. 5-Amino-6-(1-D-ribitylamino)uracil + L-3,4-Dihydroxybutan-2-one 4-phosphate <=> 6,7-Dimethyl-8-(D-ribityl)lumazine + 2 H2O + Orthophosphate (R04457, EC 2.5.1.78). Catalysed by 6,7-dimethyl-8-ribityllumazine synthase: SULC_1423.
7. 6,7-Dimethyl-8-(D-ribityl)lumazine => Riboflavin. 2 6,7-Dimethyl-8-(D-ribityl)lumazine <=> Riboflavin + 5-Amino-6-(1-D-ribitylamino)uracil (R00066, EC 2.5.1.9). Catalysed by riboflavin synthase: SULC_1424.
8. Riboflavin => FMN. Reaction R00549. No gene is listed for this step.
9. FMN => FAD. ATP + FMN <=> Diphosphate + FAD (R00161, EC 2.7.7.2). Catalysed by FAD synthetase: SULC_1961.

Further reactions
- GTP => 2-Amino-5-formylamino-6-(5-phospho-D-ribosylamino)pyrimidin-4(3H)-one. GTP + 3 H2O <=> 2-Amino-5-formylamino-6-(5-phospho-D-ribosylamino)pyrimidin-4(3H)-one + 2 Orthophosphate (R07306, EC 3.5.4.29). Catalysed by GTP cyclohydrolase IIa: SULC_1422.
- Riboflavin => FMN. CTP + Riboflavin <=> CDP + FMN (R08574, EC 2.7.1.161). Catalysed by riboflavin kinase, archaea type: SULC_1962.
- Reduced FMN => Dimethylbenzimidazole. Reduced FMN + Oxygen <=> Dimethylbenzimidazole + D-Erythrose 4-phosphate + H2O (R09083, EC 1.13.11.79). Catalysed by 5,6-dimethylbenzimidazole synthase: bluB (SULC_0365).
- Dimethylallyl phosphate + Reduced FMN => Prenylated FMNH2. Dimethylallyl phosphate + Reduced FMN <=> Prenylated FMNH2 + Orthophosphate (R11225, EC 2.5.1.129). Catalysed by flavin prenyltransferase: SULC_1456.
- Dimethylallyl diphosphate => Dimethylallyl phosphate. Dimethylallyl diphosphate + H2O <=> Dimethylallyl phosphate + Orthophosphate (R12896, EC 3.6.1.-). Catalysed by ADP-ribose diphosphatase: SULC_2905.
